One subsystem of output_orthofinder_from_IAI1 (PaulineGHG/aucomana), a genome-scale metabolic model of an organism or community that the file does not name: 7 reactions and 12 genes.

reaction | equation | compartment | EC | gene rule | PMID
putative enolase/dehydratase | 2-phospho-D-glycerate <=> H2O + phosphoenolpyruvate | cytosol | - | (CP000802_1_2914) or (CP000802_1_1646) | -
pyruvate kinase I | phosphoenolpyruvate + ADP + H+ => pyruvate + ATP | cytosol | - | (CP000802_1_1749) or (CP000802_1_1941) | -
glyceraldehyde-3-phosphate dehydrogenase C | D-glyceraldehyde 3-phosphate + phosphate + NAD+ <=> H+ + 3-phospho-D-glyceroyl phosphate + NADH | cytosol | - | (CP000802_1_1855) or (CP000802_1_1494) | -
phosphoglycerate kinase | 3-phospho-D-glycerate + ATP <=> 3-phospho-D-glyceroyl phosphate + ADP | cytosol | - | CP000802_1_3081 | -
glucose-6-phosphate dehydrogenase | D-glucopyranose 6-phosphate + NADP+ => 6-phospho D-glucono-1,5-lactone + NADPH + H+ | cytosol | - | CP000802_1_1938 | -
6-phosphogluconolactonase | 6-phospho D-glucono-1,5-lactone + H2O => H+ + D-gluconate 6-phosphate | cytosol | - | (CP000802_1_0818) or (CP000802_1_3932) | -
phosphoglyceromutase 1 | 2-phospho-D-glycerate <=> 3-phospho-D-glycerate | cytosol | - | (CP000802_1_0806) or (CP000802_1_3826) | -

Subsystem: Entner-Doudoroff pathway I